Streptomycin biosynthesis in an organism or community that the file does not name
Subsystem of StreptococcusLutetiensis.mdl (vicru93/Community-scale-metabolic-modelling-in-AD), a genome-scale metabolic model of an organism or community that the file does not name. It holds 6 reactions and 18 genes.
The model file names no subsystems; reactions are grouped by the subsystem or pathway that their identifiers have in BiGG, VMH, KEGG or MetaCyc, so a group may be only a fragment of its pathway.

- Glucose-1-phosphate + TTP → PPi + dTDPglucose in the cytosol. dTTP:alpha-D-glucose-1-phosphate thymidylyltransferase (EC 2.7.7.24), encoded by REF_Streptococcus_lutetiensis_RAST.CDS.617 and REF_Streptococcus_lutetiensis_RAST.CDS.688_mRNA and REF_Streptococcus_lutetiensis_RAST.CDS.617_mRNA and REF_Streptococcus_lutetiensis_RAST.CDS.688. Rhea 15228; KEGG R02328; MetaNetX MNXR140045, MNXR141930.
- dTDPglucose → H2O + dTDP-4-oxo-6-deoxy-D-glucose in the cytosol. dTDPglucose 4,6-hydro-lyase (EC 4.2.1.46), encoded by REF_Streptococcus_lutetiensis_RAST.CDS.690_mRNA and REF_Streptococcus_lutetiensis_RAST.CDS.619 and REF_Streptococcus_lutetiensis_RAST.CDS.619_mRNA and REF_Streptococcus_lutetiensis_RAST.CDS.690. Rhea 17224; KEGG R06513; MetaNetX MNXR104761.
- dTDP-4-oxo-6-deoxy-D-glucose ⇌ dTDP-4-oxo-L-rhamnose in the cytosol. dTDP-4-dehydro-6-deoxy-D-glucose 3,5-epimerase (EC 5.1.3.13), encoded by REF_Streptococcus_lutetiensis_RAST.CDS.618_mRNA and REF_Streptococcus_lutetiensis_RAST.CDS.689_mRNA and REF_Streptococcus_lutetiensis_RAST.CDS.689 and REF_Streptococcus_lutetiensis_RAST.CDS.618. Rhea 16972; KEGG R06514; MetaNetX MNXR104759.
- NADP + dTDP-rhamnose ⇌ NADPH + H+ + dTDP-4-oxo-L-rhamnose in the cytosol. dTDP-6-deoxy-L-mannose:NADP+ 4-oxidoreductase (EC 1.1.1.133), encoded by REF_Streptococcus_lutetiensis_RAST.CDS.693_mRNA and REF_Streptococcus_lutetiensis_RAST.CDS.693. Rhea 21799; KEGG R02777; MetaNetX MNXR141963, MNXR104760.
- H2O + Inositol 3-phosphate → Phosphate + L-Inositol in the cytosol. 1D-myo-Inositol 3-phosphate phosphohydrolase (EC 3.1.3.25), encoded by REF_Streptococcus_lutetiensis_RAST.CDS.886_mRNA and REF_Streptococcus_lutetiensis_RAST.CDS.886. Rhea 30740, 30742; KEGG R01187; MetaNetX MNXR101574.
- ATP + D-Glucose ⇌ ADP + H+ + D-glucose-6-phosphate in the cytosol. ATP:D-glucose 6-phosphotransferase (EC 2.7.1.2, 2.7.1.1), encoded by REF_Streptococcus_lutetiensis_RAST.CDS.440 and REF_Streptococcus_lutetiensis_RAST.CDS.440_mRNA. Rhea 17828; KEGG R00299; MetaNetX MNXR140070, MNXR100612.